Degradation of aromatic compounds - Celerinatantimonas diazotrophica
KEGG pathway cdiz01220
Organism: Celerinatantimonas diazotrophica (Prokaryotes > Bacteria > other Gammaproteobacteria > Celerinatantimonas)
Derived from the reference map by orthology, which does not show that the pathway is active here.
Class: Pathway map

## Reactions
  Acetaldehyde => Acetyl-CoA. Acetaldehyde + CoA + NAD+ <=> Acetyl-CoA + NADH + H+ (R00228, EC 1.2.1.10). Catalysed by acetaldehyde dehydrogenase / alcohol dehydrogenase: adhE (CEDIAZO_02335).
  2-Carboxy-2,5-dihydro-5-oxofuran-2-acetate => 2-Oxo-2,3-dihydrofuran-5-acetate. 2-Carboxy-2,5-dihydro-5-oxofuran-2-acetate <=> 2-Oxo-2,3-dihydrofuran-5-acetate + CO2 (R03470, EC 4.1.1.44). Catalysed by 4-carboxymuconolactone decarboxylase: CEDIAZO_02585.
  Phenol => 4-Hydroxybenzoate. 4-Hydroxybenzoate <=> Phenol + CO2 (R01238, EC 4.1.1.61). Catalysed by vanillate/4-hydroxybenzoate decarboxylase subunit C: edcC (CEDIAZO_00538); flavin prenyltransferase: ecdB (CEDIAZO_00539), ubiX (CEDIAZO_01640); vanillate/4-hydroxybenzoate decarboxylase subunit D: vdcD (CEDIAZO_00537).
  2-Hydroxy-6-oxo-octa-2,4-dienoate => Propanoate + 2-Hydroxy-2,4-pentadienoate. 2-Hydroxy-6-oxo-octa-2,4-dienoate + H2O <=> 2-Hydroxy-2,4-pentadienoate + Propanoate (R05366, EC 3.7.1.-). Catalysed by 2-hydroxy-6-oxo-octa-2,4-dienoate hydrolase: CEDIAZO_00142.
  1-Hydroxymethylnaphthalene => 1-Naphthaldehyde. 1-Hydroxymethylnaphthalene + NAD+ <=> 1-Naphthaldehyde + NADH + H+ (R06917, EC 1.1.1.1). Catalysed by S-(hydroxymethyl)glutathione dehydrogenase / alcohol dehydrogenase: frmA (CEDIAZO_00739); acetaldehyde dehydrogenase / alcohol dehydrogenase: adhE; alcohol dehydrogenase: adhB (CEDIAZO_00532).
  (2-Naphthyl)methanol => 2-Naphthaldehyde. (2-Naphthyl)methanol + NAD+ <=> 2-Naphthaldehyde + NADH + H+ (R06927, EC 1.1.1.1). Catalysed by S-(hydroxymethyl)glutathione dehydrogenase / alcohol dehydrogenase: frmA; acetaldehyde dehydrogenase / alcohol dehydrogenase: adhE; alcohol dehydrogenase: adhB.
